Pathway: Fatty acid metabolism - Acinetobacter sp. ESL0695
KEGG pathway aces01212
Organism: Acinetobacter sp. ESL0695
Derived from the reference map by orthology, which does not show that the pathway is active here.
Only part of this genome's gene assignments is listed here.
Class: Pathway map

[Reactions]
Acetyl-CoA => Malonyl-CoA. ATP + Acetyl-CoA + HCO3- <=> ADP + Orthophosphate + Malonyl-CoA (R00742, EC 6.4.1.2). Catalysed by acetyl-CoA carboxylase, biotin carboxylase subunit: accC (OZX61_06040); acetyl-CoA carboxylase carboxyl transferase subunit beta: accD (OZX61_09865).
